A KEGG organism pathway
Organism: Streptomyces sp. SirexAA-E (Prokaryotes > Bacteria > Actinomycetota > Streptomyces)
Projected from a reference pathway through KEGG orthologs, so not all of it need apply to this organism.
Only part of this genome's gene assignments is listed here.

Reactions:
Links L-Aspartate 4-semialdehyde and L-2,4-Diaminobutanoate. L-Glutamate + L-Aspartate 4-semialdehyde <=> 2-Oxoglutarate + L-2,4-Diaminobutanoate (R06977, EC 2.6.1.76). Catalysed by diaminobutyrate-2-oxoglutarate transaminase: SACTE_1285, SACTE_4960.
Links L-2,4-Diaminobutanoate and 1,3-Diaminopropane. L-2,4-Diaminobutanoate <=> 1,3-Diaminopropane + CO2 (R07650, EC 4.1.1.86). Catalysed by L-2,4-diaminobutyrate decarboxylase: SACTE_1436.
Cadaverine + FADH2 + Oxygen <=> N-Hydroxycadaverine + FAD + H2O (R13598, EC 1.14.13.-). Catalysed by putrescine/cadaverine/1,3-diaminopropane N-hydroxylase: SACTE_1435.

Other genes on the map:
SACTE_0638: L-lysine 6-monooxygenase (NADPH) [K10531; EC 1.14.13.195, 1.14.13.196]

This pathway is Biosynthesis of various siderophores - Streptomyces sp. SirexAA-E.
KEGG pathway ssx00975
Class: Metabolism > Biosynthesis of other secondary metabolites
